One subsystem of iMF721_SMBL3FBC2 (mdziurzynski/tac125-metabolic-model), a genome-scale metabolic model of an organism or community that the file does not name: 7 reactions and 6 genes.
The model file names no subsystems; reactions are grouped by the subsystem or pathway that their identifiers have in BiGG, VMH, KEGG or MetaCyc, so a group may be only a fragment of its pathway.

- H2O + Bactoprenyl diphosphate → Phosphate + H+ + Undecaprenylphosphate in the cytosol. Undecaprenyl-diphosphate phosphohydrolase (EC 3.6.1.27), encoded by PSHA_RS16145 and PSHA_RS11345.
- Undecaprenylphosphate + UDP-N-acetylmuramoyl-L-alanyl-D-glutamyl-6-carboxy-L-lysyl-D-alanyl- D-alanine ⇌ UMP + Undecaprenyl-diphospho-N-acetylmuramoyl-L-alanyl-D-glutamyl-meso-2-6-diaminopimeloyl-D-alanyl-D-alanine in the cytosol. UDPMurAc(oyl-L-Ala-D-gamma-Glu-L-Lys-D-Ala-D-Ala):undecaprenyl- (EC 2.7.8.13), encoded by PSHA_RS12345.
- Undecaprenylphosphate + UDPMurAc(oyl-L-Ala-D-gamma-Glu-L-Lys-D-Ala-D-Ala) ⇌ UMP + MurAc(oyl-L-Ala-D-gamma-Glu-L-Lys-D-Ala-D-Ala)-diphospho- undecaprenol in the cytosol. UDPMurAc(oyl-L-Ala-D-gamma-Glu-L-Lys-D-Ala-D-Ala):undecaprenyl- (EC 2.7.8.13), encoded by PSHA_RS12345.
- UDP-N-acetylglucosamine + MurAc(oyl-L-Ala-D-gamma-Glu-L-Lys-D-Ala-D-Ala)-diphospho- undecaprenol ⇌ UDP + Undecaprenyl-diphospho-N-acetylmuramoyl-(N-acetylglucosamine)-L-alanyl-gamma-D-glutamyl-L-lysyl-D-alanyl-D-alanine in the cytosol. UDP-N-acetylglucosamine-N-acetylmuramyl-(pentapeptide)pyrophosphoryl-undecaprenol N-acetylglucosamine transferase (EC 2.4.1.227), encoded by PSHA_RS12330.
- ATP + NH3 + Undecaprenyl-diphospho-N-acetylmuramoyl-(N-acetylglucosamine)-L-alanyl-gamma-D-glutamyl-L-lysyl-D-alanyl-D-alanine → ADP + Phosphate + H+ + Undecaprenyl-diphospho-N-acetylmuramoyl-(N-acetylglucosamine)-L-alanyl-D-isoglutaminyl-L-lysyl-D-alanyl-D-alanine in the cytosol. Undecaprenyl-diphospho-N-acetylmuramoyl-(N-acetylglucosamine)- (EC 6.3.1.2), encoded by PSHA_RS00845.
- UDP-N-acetylglucosamine + Undecaprenyl-diphospho-N-acetylmuramoyl-L-alanyl-D-glutamyl-meso-2-6-diaminopimeloyl-D-alanyl-D-alanine ⇌ UDP + Undecaprenyl-diphospho-N-acetylmuramoyl--N-acetylglucosamine-L-ala-D-glu-meso-2-6-diaminopimeloyl-D-ala-D-ala in the cytosol. UDP-N-acetylglucosamine-N-acetylmuramyl-(pentcpd03557ptide)pyrophosphoryl-undecaprenol N-acetylglucosamine transferase (EC 2.4.1.227), encoded by PSHA_RS12330.
- ATP + Ala-Ala + UDP-N-acetylmuramoyl-L-alanyl-gamma-D-glutamyl-L-lysine ⇌ ADP + H+ + Phosphate + UDPMurAc(oyl-L-Ala-D-gamma-Glu-L-Lys-D-Ala-D-Ala) in the cytosol. UDP-N-acetylmuramoyl-L-alanyl-D-glutamyl-L-lysine:alanyl-D-alanine (EC 6.3.2.10), encoded by PSHA_RS12350.

Genes: PSHA_RS00845, PSHA_RS12345, PSHA_RS16145, PSHA_RS11345, PSHA_RS12330, PSHA_RS12350

Subsystem: Peptidoglycan biosynthesis